Pathway: Sulfur cycle - Klebsiella pneumoniae subsp. pneumoniae KPNIH29
KEGG pathway kpv01320
Organism: Klebsiella pneumoniae subsp. pneumoniae KPNIH29 (Prokaryotes > Bacteria > Enterobacteria > Klebsiella)
Derived from the reference map by orthology, which does not show that the pathway is active here.
Only part of this genome's gene assignments is listed here.
Class: Pathway map

Assimilatory sulfate reduction, sulfate => H2S (module M00176, complete in this genome)
1) Sulfate => Adenylyl sulfate. ATP + Sulfate <=> Diphosphate + Adenylyl sulfate (R00529, EC 2.7.7.4). Catalysed by sulfate adenylyltransferase subunit 1: cysN (KPNIH29_21030); sulfate adenylyltransferase subunit 2: KPNIH29_21035.
2) Adenylyl sulfate => 3'-Phosphoadenylyl sulfate. ATP + Adenylyl sulfate <=> ADP + 3'-Phosphoadenylyl sulfate (R00509, EC 2.7.1.25). Catalysed by adenylylsulfate kinase: KPNIH29_21025.
3) 3'-Phosphoadenylyl sulfate => Sulfite. Thioredoxin + 3'-Phosphoadenylyl sulfate <=> Thioredoxin disulfide + Sulfite + Adenosine 3',5'-bisphosphate (R02021, EC 1.8.4.8). Catalysed by phosphoadenosine phosphosulfate reductase: KPNIH29_21050.
4) Sulfite => Hydrogen sulfide. Hydrogen sulfide + 3 NADP+ + 3 H2O <=> Sulfite + 3 NADPH + 3 H+ (R00858, EC 1.8.1.2). Catalysed by sulfite reductase (NADPH) flavoprotein alpha-component: cysJ (KPNIH29_21060); sulfite reductase (NADPH) hemoprotein beta-component: KPNIH29_21055.

Further reactions
Hydrogen sulfide => L-Cysteine. O-Acetyl-L-serine + Hydrogen sulfide <=> L-Cysteine + Acetate (R00897, EC 2.5.1.47). Catalysed by cysteine synthase: KPNIH29_19155.

Modules complete in this genome
Cysteine biosynthesis, serine => cysteine (M00021)
Assimilatory sulfate reduction, sulfate => H2S (M00176)
